Cysteine and methionine metabolism in Gardnerella vaginalis
Subsystem of 2702.516 (emmamglass/bacterialvaginosis_interactions), a genome-scale metabolic model of Gardnerella vaginalis. It holds 18 reactions and 16 genes.
The model file names no subsystems; reactions are grouped by the subsystem or pathway that their identifiers have in BiGG, VMH, KEGG or MetaCyc, so a group may be only a fragment of its pathway.
The model names genes by KEGG entries, such as gva:HMPREF0424_0584. These are probably homologs, not this organism's own genes.

reaction | equation | compartment | EC | gene rule | PMID
rxn04934_c: (R)-2-hydroxyacid:NAD+ oxidoreductase | (2R)-3-Sulfolactate + NAD ⇌ 3-Sulfopyruvate + NADH + H+ | cytosol | 1.1.1.272, 1.1.1.337 | gva:HMPREF0424_0584 | -
rxn33740_c: L-Cysteate:2-oxoglutarate aminotransferase | L-Cysteate + 2-Oxoglutarate ⇌ L-Glutamate + 3-Sulfopyruvate | cytosol | 2.6.1.1 | gva:HMPREF0424_1220 | -
rxn33295_c: 3-Sulfino-L-Alanine:2-Oxoglutarate Aminotransferase | 3-Sulfinoalanine + 2-Oxoglutarate ⇌ 3-Sulfinopyruvate + L-Glutamate | cytosol | 2.6.1.1 | gva:HMPREF0424_1220 | -
rxn34671_c: CGT | Mercaptopyruvate + L-Glutamate ⇌ 2-Oxoglutarate + L-Cysteine | cytosol | 2.6.1.1, 2.6.1.3 | gva:HMPREF0424_1220 | -
rxn27109_c: Serine Acetyltransferase | Acetyl-CoA + L-Serine ⇌ CoA + O-Acetyl-L-serine | cytosol | 2.3.1.30 | gvh:HMPREF9231_0552 or mpl:Mpal_1220 | -
rxn32343_c: Cysteine Synthase | H2S + O-Acetyl-L-serine → Acetate + L-Cysteine | cytosol | 2.5.1.47, 2.5.1.65 | pfla:Pflav_073950 or gvg:HMPREF0421_21031 | -
rxn30734_c: 5'-methylthioadenosine nucleosidase | 5-Methylthioadenosine + H2O ⇌ 5-Methylthio-D-ribose + Adenine | cytosol | 3.2.2.16, 3.2.2.9 | gva:HMPREF0424_0220 | -
rxn00143_c: S-Adenosyl-L-homocysteine homocysteinylribohydrolase | H2O + S-Adenosyl-homocysteine ⇌ S-Ribosylhomocysteine + Adenine | cytosol | 3.2.2.9 | gva:HMPREF0424_0220 | -
rxn14169_c: S-(5-deoxy-D-ribos-5-yl)-L-homocysteine homocysteine-lyase[(4S)-4,5-dihydroxypentan-2,3-dione-forming] | S-Ribosylhomocysteine → N-(3-Oxododecanoyl)homoserine lactone + Homocysteine | cytosol | 4.4.1.21 | gva:HMPREF0424_1054 | -
rxn35284_c: 5-Methyltetrahydropteroyltriglutamate---Homocysteine S-Methyltransferase | Homocysteine + 5-Methyltetrahydropteroyltri-L-glutamate → L-Methionine + Tetrahydropteroyltri-L-glutamate | cytosol | 2.1.1.14 | gva:HMPREF0424_0934 | -
rxn35345_c: 5-Methyltetrahydrofolate:L-homocysteine S-methyltransferase | Homocysteine + 5-Methyltetrahydrofolate ⇌ L-Methionine + Tetrahydrofolate | cytosol | 2.1.1.13 | daa:AKL17_2636 | -
rxn28979_c: Methionine Adenosyltransferase | H2O + ATP + L-Methionine → Phosphate + PPi + S-Adenosyl-L-methionine + H+ | cytosol | 2.5.1.6 | gva:HMPREF0424_0913 | -
rxn35283_c: DNA (cytosine-5-)-methyltransferase | DNA cytosine + S-Adenosyl-L-methionine ⇌ S-Adenosyl-homocysteine + DNA 5-methylcytosine + H+ | cytosol | 2.1.1.37 | ank:AnaeK_3948 | -
rxn00426_c: L-Serine hydro-lyase (deaminating) | L-Serine ⇌ Dehydroalanine + H2O | cytosol | 4.3.1.17 | gva:HMPREF0424_0569 | -
rxn33981_c: Homoserine O-Succinyltransferase | Succinyl-CoA + L-Homoserine → O-Succinyl-L-homoserine + CoA | cytosol | 2.3.1.46 | gva:HMPREF0424_0141 | -
rxn01303_c: Acetyl-CoA:L-homoserine O-acetyltransferase | Acetyl-CoA + L-Homoserine → CoA + O-Acetyl-L-homoserine | cytosol | 2.3.1.31 | gva:HMPREF0424_0141 | -
rxn35281_c: O-Acetyl-L-Homoserine:Hydrogen Sulfide S-(3-Amino-3-Carboxypropyl)Transferase | O-Acetyl-L-homoserine + H2S → Acetate + Homocysteine | cytosol | 2.5.1.49, 4.2.99.10 | gva:HMPREF0424_0640 | -
rxn02228_c: 3-Mercaptolactate:NAD+ oxidoreductase | 3-Mercaptolactate + NAD ⇌ NADH + H+ + Mercaptopyruvate | cytosol | 1.1.1.27 | gva:HMPREF0424_0663 | -

Genes: gva:HMPREF0424_0934, daa:AKL17_2636, ank:AnaeK_3948, gva:HMPREF0424_0584, pfla:Pflav_073950, gvg:HMPREF0421_21031, gva:HMPREF0424_0640, gvh:HMPREF9231_0552, mpl:Mpal_1220, gva:HMPREF0424_0220, gva:HMPREF0424_0913, gva:HMPREF0424_0569, gva:HMPREF0424_1054, gva:HMPREF0424_1220, gva:HMPREF0424_0141, gva:HMPREF0424_0663